KBase model GCF_000521505.1: Pentose and glucuronate interconversions
Organism: Advenella mimigardefordensis DPN7
6 reactions and 8 genes.
The model file names no subsystems; reactions are grouped by the subsystem or pathway that their identifiers have in BiGG, VMH, KEGG or MetaCyc, so a group may be only a fragment of its pathway.

- ATP + D-Lyxulose ⇌ ADP + H+ + D-Xylulose5-phosphate in the cytosol. ATP:D-xylulose 5-phosphotransferase (EC 2.7.1.17), encoded by MIM_RS20995. KEGG R01639.
- UTP + Glucose-1-phosphate ⇌ PPi + UDP-glucose in the cytosol. UTP:alpha-D-glucose-1-phosphate uridylyltransferase (EC 2.7.7.9), encoded by MIM_RS20510. KEGG R00289.
- D-Xylonate → H2O + 2-Dehydro-3-deoxy-D-xylonate in the cytosol. D-Xylonate hydro-lyase (EC 4.2.1.82), encoded by MIM_RS20840. KEGG R02429.
- H2O + NADP + 2,5-Dioxopentanoate → NADPH + 2-Oxoglutarate + 2 H+ in the cytosol. 2,5-dioxopentanoate:NADP+ 5-oxidoreductase (EC 1.2.1.26, 1.2.1.3), encoded by MIM_RS10540 and MIM_RS16300. KEGG R00264.
- D-Altronate → H2O + 2-keto-3-deoxygluconate in the cytosol. D-altronate hydro-lyase (2-dehydro-3-deoxy-D-gluconate-forming) (EC 4.2.1.7), encoded by MIM_RS19885 and MIM_RS11750. KEGG R01540.
- NADP + L-Lyxitol ⇌ NADPH + H+ + L-Arabinose in the cytosol. L-Arabitol:NADP+ 1-oxidoreductase (EC 1.1.1.21), encoded by MIM_RS09400. KEGG R01759.